Cardiolipin Biosynthesis CL(18:1(9Z)/16:1(9Z)/18:4(6Z,9Z,12Z,15Z)/20:2(11Z,14Z)) (SMP0291752)

Organism: Mus musculus
Category: Metabolite Pathway / Metabolic

Summary:
Cardiolipin (CL) is an important component of the inner mitochondrial membrane where it constitutes about 20% of the total lipid composition. It is essential for the optimal function of numerous enzymes that are involved in mitochondrial energy metabolism (Wikipedia). Cardiolipin biosynthesis occurs mainly in the mitochondria, but there also exists an alternative synthesis route for CDP-diacylglycerol that takes place in the endoplasmic reticulum. This second route may supplement this pathway. All membrane-localized enzymes are coloured dark green in the image. First, dihydroxyacetone phosphate (or glycerone phosphate) from glycolysis is used by the cytosolic enzyme glycerol-3-phosphate dehydrogenase [NAD(+)] to synthesize sn-glycerol 3-phosphate. Second, the mitochondrial outer membrane enzyme glycerol-3-phosphate acyltransferase esterifies an acyl-group to the sn-1 position of sn-glycerol 3-phosphate to form 1-acyl-sn-glycerol 3-phosphate (lysophosphatidic acid or LPA). Third, the enzyme 1-acyl-sn-glycerol-3-phosphate acyltransferase converts LPA into phosphatidic acid (PA or 1,2-diacyl-sn-glycerol 3-phosphate) by esterifying an acyl-group to the sn-2 position of the glycerol backbone. PA is then transferred to the inner mitochondrial membrane to continue cardiolipin synthesis. Fourth, magnesium-dependent phosphatidate cytidylyltransferase catalyzes the conversion of PA into CDP-diacylglycerol. Fifth, CDP-diacylglycerol--glycerol-3-phosphate 3-phosphatidyltransferase synthesizes phosphatidylglycerophosphate (PGP). Sixth, phosphatidylglycerophosphatase and protein-tyrosine phosphatase dephosphorylates PGP to form phosphatidylglycerol (PG). Last, cardiolipin synthase catalyzes the synthesis of cardiolipin by transferring a phosphatidyl group from a second CDP-diacylglycerol to PG. It requires a divalent metal cation cofactor.

Reactions among these elements:
1. Dihydroxyacetone phosphate + NADH => Glycerol 3-phosphate + NAD; enzyme: Glycerol-3-phosphate dehydrogenase [NAD(+)], cytoplasmic (Gpd1)
2. Oleoyl-CoA + Glycerol 3-phosphate => Coenzyme A + LysoPA(18:1(9Z)/0:0); enzyme: Glycerol-3-phosphate acyltransferase (Gpam), glycerol-3-phosphate acyltransferase
3. LysoPA(18:1(9Z)/0:0) + Palmitoleyl-CoA => PA(18:1(9Z)/16:1(9Z)) + Coenzyme A; enzyme: 1-Acyl-sn-glycerol-3-phosphate acyltransferase epsilon (Agpat5)
4. Cytidine triphosphate + PA(18:1(9Z)/16:1(9Z)) => Pyrophosphate + CDP-DG(18:1(9Z)/16:1(9Z)); enzyme: Phosphatidate cytidylyltransferase 2 (Cds2)
5. CDP-DG(18:1(9Z)/16:1(9Z)) + Glycerol 3-phosphate => PGP(18:1(9Z)/16:1(9Z)) + Cytidine monophosphate; enzyme: CDP-diacylglycerol--glycerol-3-phosphate 3-phosphatidyltransferase, mitochondrial (Pgs1)

Proteins:
Glycerol-3-phosphate dehydrogenase [NAD(+)], cytoplasmic (Gpd1, P13707); Glycerol-3-phosphate dehydrogenase [NAD(+)], cytoplasmic (Gpd1, Q5DTS5); 1-Acyl-sn-glycerol-3-phosphate acyltransferase epsilon (Agpat5, Q9D1E8); 1-acyl-sn-glycerol-3-phosphate acyltransferase epsilon (Agpat5, Q8CGN6); Phosphatidate cytidylyltransferase 2 (Cds2, Q99L43); Phosphatidate cytidylyltransferase 2 (Cds2, Q6NSU1); CDP-diacylglycerol--glycerol-3-phosphate 3-phosphatidyltransferase, mitochondrial (Pgs1, Q8BHF7); CDP-diacylglycerol--glycerol-3-phosphate 3-phosphatidyltransferase, mitochondrial (Pgs1, Q8R4R7); Phosphatidylglycerophosphatase and protein-tyrosine phosphatase 1 (Ptpmt1, Q66GT5); Phosphatidylglycerophosphatase and protein-tyrosine phosphatase 1 (Ptpmt1, Q9D622); Glycerol-3-phosphate acyltransferase; Cardiolipin synthase

Genes in the diagram:
Gpam, Crls1

Metabolites:
CDP-DG(18:1(9Z)/16:1(9Z)); Coenzyme A; Cytidine monophosphate; Cytidine triphosphate; Dihydroxyacetone phosphate; Glycerol 3-phosphate; Hydrogen Ion; LysoPA(18:1(9Z)/0:0); NAD; NADH; Oleoyl-CoA; PA(18:1(9Z)/16:1(9Z)); Palmitoleyl-CoA; PG(16:0/16:0); PGP(18:1(9Z)/16:1(9Z)); Phosphate; Pyrophosphate; Water

References:
PMID 3027100, PMID 3755721, PMID 3015943, PMID 1721057, PMID 16682971, PMID 16141072